A KEGG organism pathway
Organism: Psychromicrobium lacuslunae (Prokaryotes > Bacteria > Actinomycetota > Psychromicrobium)
Genes are placed on KEGG's reference pathway by orthology. The organism may not use every step.

## Reaction sequence 1
1. Pyruvate => (S)-2-Acetolactate. (S)-2-Acetolactate + CO2 <=> 2 Pyruvate (R00226, EC 2.2.1.6). Catalysed by acetolactate synthase I/II/III large subunit: UM93_06530, UM93_16625; acetolactate synthase I/III small subunit: UM93_06525.
2. (S)-2-Acetolactate <=> 3-Hydroxy-3-methyl-2-oxobutanoic acid (R05071, EC 1.1.1.86). Catalysed by ketol-acid reductoisomerase: UM93_06520.
3. 3-Hydroxy-3-methyl-2-oxobutanoic acid => (R)-2,3-Dihydroxy-3-methylbutanoate. (R)-2,3-Dihydroxy-3-methylbutanoate + NADP+ <=> 3-Hydroxy-3-methyl-2-oxobutanoic acid + NADPH + H+ (R04440, EC 1.1.1.86). Catalysed by ketol-acid reductoisomerase: UM93_06520.
Alternative to steps 2-3: (S)-2-Acetolactate => (R)-2,3-Dihydroxy-3-methylbutanoate. (R)-2,3-Dihydroxy-3-methylbutanoate + NADP+ <=> (S)-2-Acetolactate + NADPH + H+ (R04439, EC 1.1.1.86). Catalysed by ketol-acid reductoisomerase: UM93_06520.
4. (R)-2,3-Dihydroxy-3-methylbutanoate => 3-Methyl-2-oxobutanoic acid. (R)-2,3-Dihydroxy-3-methylbutanoate <=> 3-Methyl-2-oxobutanoic acid + H2O (R04441, EC 4.2.1.9). Catalysed by dihydroxy-acid dehydratase: UM93_06535.
5. 3-Methyl-2-oxobutanoic acid <=> L-Valine. L-Valine + 2-Oxoglutarate <=> 3-Methyl-2-oxobutanoic acid + L-Glutamate (R01214, EC 2.6.1.42). Catalysed by branched-chain amino acid aminotransferase: UM93_06470.
6. New starting compound: 2-Oxobutanoate => (S)-2-Aceto-2-hydroxybutanoate. Pyruvate + 2-Oxobutanoate <=> (S)-2-Aceto-2-hydroxybutanoate + CO2 (R08648, EC 2.2.1.6). Catalysed by acetolactate synthase I/II/III large subunit: UM93_06530, UM93_16625; acetolactate synthase I/III small subunit: UM93_06525.
7. (S)-2-Aceto-2-hydroxybutanoate <=> (R)-3-Hydroxy-3-methyl-2-oxopentanoate (R05069, EC 1.1.1.86). Catalysed by ketol-acid reductoisomerase: UM93_06520.
8. (R)-3-Hydroxy-3-methyl-2-oxopentanoate => (R)-2,3-Dihydroxy-3-methylpentanoate. (R)-2,3-Dihydroxy-3-methylpentanoate + NADP+ <=> (R)-3-Hydroxy-3-methyl-2-oxopentanoate + NADPH + H+ (R05068, EC 1.1.1.86). Catalysed by ketol-acid reductoisomerase: UM93_06520.
9. (R)-2,3-Dihydroxy-3-methylpentanoate => (S)-3-Methyl-2-oxopentanoic acid. (R)-2,3-Dihydroxy-3-methylpentanoate <=> (S)-3-Methyl-2-oxopentanoic acid + H2O (R05070, EC 4.2.1.9). Catalysed by dihydroxy-acid dehydratase: UM93_06535.
10. (S)-3-Methyl-2-oxopentanoic acid <=> L-Isoleucine. L-Isoleucine + 2-Oxoglutarate <=> (S)-3-Methyl-2-oxopentanoic acid + L-Glutamate (R02199, EC 2.6.1.42). Catalysed by branched-chain amino acid aminotransferase: UM93_06470.

## Reaction sequence 2
1. Oxaloacetate + Acetyl-CoA => Citrate. Citrate + CoA <=> Acetyl-CoA + H2O + Oxaloacetate (R00351, EC 2.3.3.1, 2.3.3.5). Catalysed by citrate synthase: UM93_08680, UM93_12965, UM93_12970; 2-methylcitrate synthase: UM93_02340.
2. Citrate => Isocitrate. Citrate <=> cis-Aconitate + H2O (R01325, EC 4.2.1.3). Catalysed by aconitate hydratase: acnA (UM93_03325). Then: Isocitrate <=> cis-Aconitate + H2O (R01900, EC 4.2.1.3). Catalysed by aconitate hydratase: acnA. Alternatively: Citrate <=> Isocitrate (R01324, EC 4.2.1.3). Catalysed by aconitate hydratase: acnA.
3. Isocitrate => 2-Oxoglutarate. Isocitrate + NADP+ <=> Oxalosuccinate + NADPH + H+ (R01899, EC 1.1.1.42). Catalysed by isocitrate dehydrogenase: UM93_16755. Then: Oxalosuccinate <=> 2-Oxoglutarate + CO2 (R00268, EC 1.1.1.42). Catalysed by isocitrate dehydrogenase: UM93_16755. Alternatively: Isocitrate + NADP+ <=> 2-Oxoglutarate + CO2 + NADPH + H+ (R00267, EC 1.1.1.42). Catalysed by isocitrate dehydrogenase: UM93_16755.

## Reaction sequence 3
1. L-Glutamate => N-Acetyl-L-glutamate. Acetyl-CoA + L-Glutamate <=> CoA + N-Acetyl-L-glutamate (R00259, EC 2.3.1.1). Catalysed by amino-acid N-acetyltransferase: UM93_14275; glutamate N-acetyltransferase / amino-acid N-acetyltransferase: UM93_02055; N-acetylglutamate synthase: UM93_04595.
2. N-Acetyl-L-glutamate => N-Acetyl-L-glutamate 5-phosphate. ATP + N-Acetyl-L-glutamate <=> ADP + N-Acetyl-L-glutamate 5-phosphate (R02649, EC 2.7.2.8). Catalysed by acetylglutamate kinase: UM93_02060.
3. N-Acetyl-L-glutamate 5-phosphate => N-Acetyl-L-glutamate 5-semialdehyde. N-Acetyl-L-glutamate 5-semialdehyde + Orthophosphate + NADP+ <=> N-Acetyl-L-glutamate 5-phosphate + NADPH + H+ (R03443, EC 1.2.1.38). Catalysed by N-acetyl-gamma-glutamyl-phosphate reductase: UM93_02050.
4. N-Acetyl-L-glutamate 5-semialdehyde => N-Acetylornithine. N-Acetylornithine + 2-Oxoglutarate <=> N-Acetyl-L-glutamate 5-semialdehyde + L-Glutamate (R02283, EC 2.6.1.11). Catalysed by acetylornithine/N-succinyldiaminopimelate aminotransferase: argD (UM93_02065).
5. N-Acetylornithine => L-Ornithine. N-Acetylornithine + L-Glutamate <=> L-Ornithine + N-Acetyl-L-glutamate (R02282, EC 2.3.1.35). Catalysed by glutamate N-acetyltransferase / amino-acid N-acetyltransferase: UM93_02055.

## Reaction sequence 4
1. 3-Methyl-2-oxobutanoic acid + Acetyl-CoA => alpha-Isopropylmalate. alpha-Isopropylmalate + CoA <=> Acetyl-CoA + 3-Methyl-2-oxobutanoic acid + H2O (R01213, EC 2.3.3.13). Catalysed by 2-isopropylmalate synthase: UM93_04930.
2. alpha-Isopropylmalate => (2R,3S)-3-Isopropylmalate. alpha-Isopropylmalate <=> 2-Isopropylmaleate + H2O (R03968, EC 4.2.1.33). Catalysed by 3-isopropylmalate/(R)-2-methylmalate dehydratase large subunit: UM93_06420; 3-isopropylmalate/(R)-2-methylmalate dehydratase small subunit: UM93_06415. Then: (2R,3S)-3-Isopropylmalate <=> 2-Isopropylmaleate + H2O (R04001, EC 4.2.1.33). Catalysed by 3-isopropylmalate/(R)-2-methylmalate dehydratase large subunit: UM93_06420; 3-isopropylmalate/(R)-2-methylmalate dehydratase small subunit: UM93_06415.
3. (2R,3S)-3-Isopropylmalate => 4-Methyl-2-oxopentanoate. (2R,3S)-3-Isopropylmalate + NAD+ <=> (2S)-2-Isopropyl-3-oxosuccinate + NADH + H+ (R04426, EC 1.1.1.85). Catalysed by 3-isopropylmalate dehydrogenase: UM93_06475. Then: 4-Methyl-2-oxopentanoate + CO2 <=> (2S)-2-Isopropyl-3-oxosuccinate (R01652). Non-enzymatic.

## Reaction sequence 5 (genes listed for only part of it)
1. Pyruvate => (R)-2-Methylmalate. Reaction R07399. No gene is listed for this step.
2. (R)-2-Methylmalate => 2-Methylmaleate. (R)-2-Methylmalate <=> 2-Methylmaleate + H2O (R03896, EC 4.2.1.35). Catalysed by 3-isopropylmalate/(R)-2-methylmalate dehydratase large subunit: UM93_06420; 3-isopropylmalate/(R)-2-methylmalate dehydratase small subunit: UM93_06415.
3. 2-Methylmaleate => D-erythro-3-Methylmalate. 2-Methylmaleate + H2O <=> D-erythro-3-Methylmalate (R03898, EC 4.2.1.35). Catalysed by 3-isopropylmalate/(R)-2-methylmalate dehydratase large subunit: UM93_06420; 3-isopropylmalate/(R)-2-methylmalate dehydratase small subunit: UM93_06415.
4. D-erythro-3-Methylmalate => 2-Oxobutanoate. 2-Oxobutanoate + CO2 + NADH + H+ <=> D-erythro-3-Methylmalate + NAD+ (R00994, EC 1.1.1.85). Catalysed by 3-isopropylmalate dehydrogenase: UM93_06475.

## Further reactions
L-Aspartate => 4-Phospho-L-aspartate. ATP + L-Aspartate <=> ADP + 4-Phospho-L-aspartate (R00480, EC 2.7.2.4). Catalysed by aspartate kinase: UM93_15520.
4-Phospho-L-aspartate => L-Aspartate 4-semialdehyde. L-Aspartate 4-semialdehyde + Orthophosphate + NADP+ <=> 4-Phospho-L-aspartate + NADPH + H+ (R02291, EC 1.2.1.11). Catalysed by aspartate-semialdehyde dehydrogenase: UM93_10070.
2-Oxoglutarate <=> L-Glutamate. L-Alanine + 2-Oxoglutarate <=> Pyruvate + L-Glutamate (R00258, EC 2.6.1.2). Catalysed by alanine-synthesizing transaminase: UM93_08800.
Links 2-Oxoglutarate + L-Phenylalanine and L-Glutamate + Phenylpyruvate. L-Phenylalanine + 2-Oxoglutarate <=> Phenylpyruvate + L-Glutamate (R00694, EC 2.6.1.1). Catalysed by aspartate aminotransferase: UM93_01530, UM93_09975.
Links 2-Oxoglutarate + L-Tyrosine and L-Glutamate + 3-(4-Hydroxyphenyl)pyruvate. L-Tyrosine + 2-Oxoglutarate <=> 3-(4-Hydroxyphenyl)pyruvate + L-Glutamate (R00734, EC 2.6.1.1). Catalysed by aspartate aminotransferase: UM93_01530, UM93_09975.
2-Oxoglutarate => Succinyl-CoA. 2-Oxoglutarate + CoA + NAD+ <=> Succinyl-CoA + CO2 + NADH + H+ (R08549, EC 1.2.1.105). Catalysed by dihydrolipoyl dehydrogenase: UM93_03085; multifunctional 2-oxoglutarate metabolism enzyme: kgd (UM93_07350).
2-Oxoadipate => Glutaryl-CoA. 2-Oxoadipate + CoA + NAD+ <=> Glutaryl-CoA + CO2 + NADH + H+ (R01933, EC 1.2.1.-). Catalysed by dihydrolipoyl dehydrogenase: UM93_03085.
2-Oxoadipate <=> L-2-Aminoadipate. L-2-Aminoadipate + 2-Oxoglutarate <=> 2-Oxoadipate + L-Glutamate (R01939, EC 2.6.1.39). Catalysed by 2-aminoadipate transaminase: UM93_12260.
Pyruvate => Acetyl-CoA. Pyruvate + CoA + NAD+ <=> Acetyl-CoA + CO2 + NADH + H+ (R00209, EC 1.2.1.104). Catalysed by pyruvate dehydrogenase E1 component: UM93_06150; dihydrolipoyl dehydrogenase: UM93_03085; pyruvate dehydrogenase E2 component (dihydrolipoyllysine-residue acetyltransferase): UM93_03080.
3-Methyl-2-oxobutanoic acid => 2-Methylpropanoyl-CoA. 3-Methyl-2-oxobutanoic acid + CoA + NAD+ <=> 2-Methylpropanoyl-CoA + CO2 + NADH + H+ (R01210, EC 1.2.1.25). Catalysed by 2-oxoisovalerate dehydrogenase E1 component subunit alpha: UM93_01355, UM93_06735, UM93_12275; 2-oxoisovalerate dehydrogenase E1 component subunit beta: UM93_01360, UM93_06740, UM93_10845, UM93_12270; dihydrolipoyl dehydrogenase: UM93_03085; 2-oxoisovalerate dehydrogenase E2 component (dihydrolipoyl transacylase): UM93_01365, UM93_10840, UM93_12265.
2-Oxobutanoate <=> (S)-2-Aminobutanoate. (S)-2-Aminobutanoate + 2-Oxoglutarate <=> 2-Oxobutanoate + L-Glutamate (R10991, EC 2.6.1.42). Catalysed by branched-chain amino acid aminotransferase: UM93_06470.
(S)-3-Methyl-2-oxopentanoic acid => (S)-2-Methylbutanoyl-CoA. (S)-3-Methyl-2-oxopentanoic acid + CoA + NAD+ <=> (S)-2-Methylbutanoyl-CoA + CO2 + NADH + H+ (R03171, EC 1.2.1.25). Catalysed by 2-oxoisovalerate dehydrogenase E1 component subunit alpha: UM93_01355, UM93_06735, UM93_12275; 2-oxoisovalerate dehydrogenase E1 component subunit beta: UM93_01360, UM93_06740, UM93_10845, UM93_12270; dihydrolipoyl dehydrogenase: UM93_03085; 2-oxoisovalerate dehydrogenase E2 component (dihydrolipoyl transacylase): UM93_01365, UM93_10840, UM93_12265.
Oxaloacetate <=> L-Aspartate. L-Aspartate + 2-Oxoglutarate <=> Oxaloacetate + L-Glutamate (R00355, EC 2.6.1.1). Catalysed by aspartate aminotransferase: UM93_01530, UM93_09975.
alpha-Isopropylmalate => (2R,3S)-3-Isopropylmalate. (2R,3S)-3-Isopropylmalate <=> alpha-Isopropylmalate (R10170, EC 4.2.1.33). Catalysed by 3-isopropylmalate/(R)-2-methylmalate dehydratase large subunit: UM93_06420; 3-isopropylmalate/(R)-2-methylmalate dehydratase small subunit: UM93_06415.
(2R,3S)-3-Isopropylmalate => 4-Methyl-2-oxopentanoate. (2R,3S)-3-Isopropylmalate + NAD+ <=> 4-Methyl-2-oxopentanoate + CO2 + NADH + H+ (R10052, EC 1.1.1.85). Catalysed by 3-isopropylmalate dehydrogenase: UM93_06475.
4-Methyl-2-oxopentanoate <=> L-Leucine. L-Leucine + 2-Oxoglutarate <=> 4-Methyl-2-oxopentanoate + L-Glutamate (R01090, EC 2.6.1.42). Catalysed by branched-chain amino acid aminotransferase: UM93_06470.
4-Methyl-2-oxopentanoate => 3-Methylbutanoyl-CoA. 4-Methyl-2-oxopentanoate + CoA + NAD+ <=> 3-Methylbutanoyl-CoA + CO2 + NADH + H+ (R01651, EC 1.2.1.25). Catalysed by 2-oxoisovalerate dehydrogenase E1 component subunit alpha: UM93_01355, UM93_06735, UM93_12275; 2-oxoisovalerate dehydrogenase E1 component subunit beta: UM93_01360, UM93_06740, UM93_10845, UM93_12270; dihydrolipoyl dehydrogenase: UM93_03085; 2-oxoisovalerate dehydrogenase E2 component (dihydrolipoyl transacylase): UM93_01365, UM93_10840, UM93_12265.
L-Alanine <=> Pyruvate. L-Alanine + Glyoxylate <=> Pyruvate + Glycine (R00369, EC 2.6.1.-). Catalysed by 2-aminoadipate transaminase: UM93_12260.
2-(2'-Methylthio)ethylmalic acid <=> 3-(2'-Methylthio)ethylmalic acid (R08620, EC 4.2.1.170). Catalysed by 3-isopropylmalate/(R)-2-methylmalate dehydratase large subunit: UM93_06420.
Links 2-Oxo-5-methylthiopentanoic acid and Homomethionine. 2-Oxo-5-methylthiopentanoic acid + L-Amino acid <=> Homomethionine + 2-Oxo acid (R08622, EC 2.6.1.-). Catalysed by branched-chain amino acid aminotransferase: UM93_06470.
2-(3'-Methylthio)propylmalic acid <=> 3-(3'-Methylthio)propylmalic acid (R08624, EC 4.2.1.170). Catalysed by 3-isopropylmalate/(R)-2-methylmalate dehydratase large subunit: UM93_06420.
Links 2-Oxo-6-methylthiohexanoic acid and Dihomomethionine. 2-Oxo-6-methylthiohexanoic acid + L-Amino acid <=> Dihomomethionine + 2-Oxo acid (R08626, EC 2.6.1.-). Catalysed by branched-chain amino acid aminotransferase: UM93_06470.
2-(4'-Methylthio)butylmalic acid <=> 3-(4'-Methylthio)butylmalic acid (R08628, EC 4.2.1.170). Catalysed by 3-isopropylmalate/(R)-2-methylmalate dehydratase large subunit: UM93_06420.
2-(5'-Methylthio)pentylmalic acid <=> 3-(5'-Methylthio)pentylmalic acid (R08634, EC 4.2.1.170). Catalysed by 3-isopropylmalate/(R)-2-methylmalate dehydratase large subunit: UM93_06420.
2-(6'-Methylthio)hexylmalic acid <=> 3-(6'-Methylthio)hexylmalic acid (R08641, EC 4.2.1.170). Catalysed by 3-isopropylmalate/(R)-2-methylmalate dehydratase large subunit: UM93_06420.
2-(7'-Methylthio)heptylmalic acid <=> 3-(7'-Methylthio)heptylmalic acid (R08645, EC 4.2.1.170). Catalysed by 3-isopropylmalate/(R)-2-methylmalate dehydratase large subunit: UM93_06420.

The pathway described above: 2-Oxocarboxylic acid metabolism - Psychromicrobium lacuslunae
KEGG pathway ari01210
Class: Pathway map

## Modules complete in this genome
Valine/isoleucine biosynthesis, pyruvate => valine / 2-oxobutanoate => isoleucine (M00019)
Ornithine biosynthesis, glutamate => ornithine (M00028)
Citrate cycle, first carbon oxidation, oxaloacetate => 2-oxoglutarate (M00010)
Citrate cycle, second carbon oxidation, 2-oxoglutarate => oxaloacetate (M00011)
Leucine biosynthesis, 2-oxoisovalerate => 2-oxoisocaproate (M00432)
Pyruvate oxidation, pyruvate => acetyl-CoA (M00307)
